A KEGG organism pathway
Organism: Wolbachia endosymbiont of Dirofilaria (Dirofilaria) immitis (Prokaryotes > Bacteria > Alphaproteobacteria > Wolbachia)
Derived from the reference map by orthology, which does not show that the pathway is active here.

[Reaction sequence 1 (genes listed for only part of it)]
(1) Chorismate <=> 4-Hydroxybenzoate. Reaction R01302. No gene is listed for this step.
(2) 4-Hydroxybenzoate + all-trans-Polyprenyl diphosphate => 4-Hydroxy-3-polyprenylbenzoate. all-trans-Polyprenyl diphosphate + 4-Hydroxybenzoate <=> 4-Hydroxy-3-polyprenylbenzoate + Diphosphate (R05000, EC 2.5.1.39). Catalysed by 4-hydroxybenzoate polyprenyltransferase: GOY12_02640.
(3) 4-Hydroxy-3-polyprenylbenzoate => 2-Polyprenylphenol. 2-Polyprenylphenol + CO2 <=> 4-Hydroxy-3-polyprenylbenzoate (R04985, EC 4.1.1.98). Catalysed by 4-hydroxy-3-polyprenylbenzoate decarboxylase: GOY12_01345; flavin prenyltransferase: GOY12_03210.
(4) 2-Polyprenylphenol => 2-Polyprenyl-6-hydroxyphenol. Reaction R08768. No gene is listed for this step.
(5) 2-Polyprenyl-6-hydroxyphenol => 2-Polyprenyl-6-methoxyphenol. 2-Polyprenyl-6-hydroxyphenol + S-Adenosyl-L-methionine <=> 2-Polyprenyl-6-methoxyphenol + S-Adenosyl-L-homocysteine (R08769, EC 2.1.1.222). Catalysed by 2-polyprenyl-6-hydroxyphenyl methylase / 3-demethylubiquinone-9 3-methyltransferase: ubiG (GOY12_01645).
(6) 2-Polyprenyl-6-methoxyphenol => 2-Methoxy-6-all-trans-polyprenyl-1,4-benzoquinol. 2-Polyprenyl-6-methoxyphenol + Oxygen <=> 2-Methoxy-6-all-trans-polyprenyl-1,4-benzoquinol + H2O (R12658, EC 1.14.13.-). Catalysed by 2-octaprenyl-6-methoxyphenol hydroxylase: ubiH (GOY12_01305).
(7) 2-Methoxy-6-all-trans-polyprenyl-1,4-benzoquinol => 5-Methoxy-2-methyl-3-(all-trans-polyprenyl)benzene-1,4-diol. S-Adenosyl-L-methionine + 2-Methoxy-6-all-trans-polyprenyl-1,4-benzoquinol <=> S-Adenosyl-L-homocysteine + 5-Methoxy-2-methyl-3-(all-trans-polyprenyl)benzene-1,4-diol (R09737, EC 2.1.1.201). Catalysed by demethylmenaquinone methyltransferase / 2-methoxy-6-polyprenyl-1,4-benzoquinol methylase: ubiE (GOY12_01820).
(8) 5-Methoxy-2-methyl-3-(all-trans-polyprenyl)benzene-1,4-diol => 3-Demethylubiquinol. 5-Methoxy-2-methyl-3-(all-trans-polyprenyl)benzene-1,4-diol + Reduced acceptor + Oxygen <=> 3-Demethylubiquinol + Acceptor + H2O (R12067, EC 1.14.99.60). Catalysed by 3-demethoxyubiquinol 3-hydroxylase: GOY12_00850.
(9) 3-Demethylubiquinol => Ubiquinol. S-Adenosyl-L-methionine + 3-Demethylubiquinol <=> S-Adenosyl-L-homocysteine + Ubiquinol (R12657, EC 2.1.1.64). Catalysed by 2-polyprenyl-6-hydroxyphenyl methylase / 3-demethylubiquinone-9 3-methyltransferase: ubiG.

[Further reactions]
- Demethylmenaquinol => Menaquinol. Demethylmenaquinol + S-Adenosyl-L-methionine <=> Menaquinol + S-Adenosyl-L-homocysteine (R09736, EC 2.1.1.163). Catalysed by demethylmenaquinone methyltransferase / 2-methoxy-6-polyprenyl-1,4-benzoquinol methylase: ubiE.
- Links 2-Polyprenyl-3-methyl-6-methoxy-1,4-benzoquinone and 2-Polyprenyl-3-methyl-5-hydroxy-6-methoxy-1,4-benzoquinone. 2-Polyprenyl-3-methyl-6-methoxy-1,4-benzoquinone + Reduced acceptor + Oxygen <=> 2-Polyprenyl-3-methyl-5-hydroxy-6-methoxy-1,4-benzoquinone + Acceptor + H2O (R08775, EC 1.14.13.-). Catalysed by 3-demethoxyubiquinol 3-hydroxylase: GOY12_00850.
- 2-Polyprenyl-6-methoxyphenol + Oxygen <=> 2-Polyprenyl-6-methoxy-1,4-benzoquinone + H2O (R08773, EC 1.14.13.-). Catalysed by 2-octaprenyl-6-methoxyphenol hydroxylase: ubiH.
- 2-Polyprenyl-6-methoxy-1,4-benzoquinone + S-Adenosyl-L-methionine <=> 2-Polyprenyl-3-methyl-6-methoxy-1,4-benzoquinone + S-Adenosyl-L-homocysteine (R08774). Catalysed by demethylmenaquinone methyltransferase / 2-methoxy-6-polyprenyl-1,4-benzoquinol methylase: ubiE.

This pathway is Ubiquinone and other terpenoid-quinone biosynthesis - Wolbachia endosymbiont of Dirofilaria (Dirofilaria) immitis.
KEGG pathway wef00130
Class: Metabolism > Metabolism of cofactors and vitamins
